One subsystem of 469616.30 (emmamglass/Bacterial_Pathogens_GENRE_Database), a genome-scale metabolic model of Fusobacterium mortiferum ATCC 9817: 9 reactions and 10 genes.
The model file names no subsystems; reactions are grouped by the subsystem or pathway that their identifiers have in BiGG, VMH, KEGG or MetaCyc, so a group may be only a fragment of its pathway.
The model names genes by KEGG entries, such as fmo:C4N19_04830. These are probably homologs, not this organism's own genes.

1. 1-Deoxy-D-Xylulose-5-Phosphate Synthase, EC 2.2.1.7
   Pyruvate + H+ + Glyceraldehyde3-phosphate => 1-deoxy-D-xylulose5-phosphate + CO2  (cytosol)
   Genes: fmo:C4N19_04830

2. rxn02485
   Toxopyrimidine => AIR  (cytosol)
   Genes: fmo:C4N19_10320

3. Hydroxymethylpyrimidine Kinase (Phosphorylating), EC 2.7.1.49
   ATP + Toxopyrimidine <=> ADP + H+ + 4-Amino-5-phosphomethyl-2-methylpyrimidine  (cytosol)
   Genes: fmo:C4N19_03930 or fmo:C4N19_09220

4. Hydroxymethylpyrimidine Phosphokinase, EC 2.7.4.7
   4-Amino-5-phosphomethyl-2-methylpyrimidine + ATP <=> 4-Amino-2-methyl-5-diphosphomethylpyrimidine + ADP  (cytosol)
   Genes: fmo:C4N19_03930 or fmo:C4N19_09220

5. Tmp-Ppase, EC 2.5.1.3
   4-Methyl-5--2-phosphoethyl-thiazole + H+ + 4-Amino-2-methyl-5-diphosphomethylpyrimidine <=> PPi + Thiamine phosphate  (cytosol)
   Genes: fmo:C4N19_10295

6. Rxnqt-4191.D, EC 3.1.3.-, 3.1.3.100, 3.1.3.2
   Thiamine phosphate + H2O => Thiamin + Phosphate + H+  (cytosol)
   Genes: fmo:C4N19_11685 or fmo:C4N19_10930 or psuu:Psuf_007680

7. Thiamine Pyrophosphokinase, EC 2.7.6.2
   ATP + Thiamin <=> AMP + TPP + H+  (cytosol)
   Genes: fmo:C4N19_05965

8. Thiamin Diphosphate Phosphohydrolase, EC 3.6.1.15
   TPP + H2O <=> Phosphate + H+ + Thiamine phosphate  (cytosol)
   Genes: fmo:C4N19_10930 or psuu:Psuf_007680

9. Hydroxyethylthiazole Kinase, EC 2.7.1.50
   4-Methyl-5--2-hydroxyethyl-thiazole + ATP <=> ADP + H+ + 4-Methyl-5--2-phosphoethyl-thiazole  (cytosol)
   Genes: fmo:C4N19_09210

Subsystem: Thiamine metabolism